KBase model GCF_000092405.1: Pantothenate and CoA biosynthesis
Organism: Syntrophothermus lipocalidus DSM 12680
12 reactions and 9 genes.
The model file names no subsystems; reactions are grouped by the subsystem or pathway that their identifiers have in BiGG, VMH, KEGG or MetaCyc, so a group may be only a fragment of its pathway.

reaction | equation | compartment | EC | gene rule | PMID
CoA:apo-[acyl-carrier-protein] pantetheinephosphotransferase | CoA + apo-ACP <=> Adenosine 3-5-bisphosphate + ACP | cytosol | 2.7.8.-, 2.7.8.7 | SLIP_RS08905 | -
acyl carrier protein synthase, mitochondrial | Adenosine 3-5-bisphosphate + 2 H+ + Phosphopantetheine => H2O + CoA | cytosol | - | - | -
ATP:pantothenate 4'-phosphotransferase | ATP + PAN <=> ADP + H+ + 4-phosphopantothenate | cytosol | 2.7.1.33 | SLIP_RS00740 | -
(R)-4'-Phosphopantothenate:L-cysteine ligase | CTP + L-Cysteine + 4-phosphopantothenate => PPi + CMP + 2 H+ + (R)-4'-Phosphopantothenoyl-L-cysteine | cytosol | 6.3.2.5 | SLIP_RS04220 | -
N-[(R)-4'-Phosphopantothenoyl]-L-cysteine carboxy-lyase | H+ + (R)-4'-Phosphopantothenoyl-L-cysteine => CO2 + Phosphopantetheine | cytosol | 4.1.1.36 | SLIP_RS04220 | -
ATP:pantetheine-4'-phosphate adenylyltransferase | ATP + Phosphopantetheine <=> PPi + Dephospho-CoA | cytosol | 2.7.7.3 | SLIP_RS07005 | -
ATP:dephospho-CoA 3'-phosphotransferase | ATP + Dephospho-CoA => ADP + CoA + H+ | cytosol | 2.7.1.24 | SLIP_RS08420 | -
(R)-4'-Phosphopantothenate:L-cysteine ligase | ATP + L-Cysteine + 4-phosphopantothenate => PPi + AMP + 2 H+ + (R)-4'-Phosphopantothenoyl-L-cysteine | cytosol | 6.3.2.5, 6.3.2.51 | SLIP_RS04220 | -
(R)-Pantoate:NADP+ 2-oxidoreductase | NADP + Pantoate <=> NADPH + H+ + 2-Dehydropantoate | cytosol | 1.1.1.169 | SLIP_RS10700 or SLIP_RS02150 | -
5,10-Methylenetetrahydrofolate:3-methyl-2-oxobutanoate hydroxymethyltransferase | H2O + 3-Methyl-2-oxobutanoate + 5-10-Methylenetetrahydrofolate <=> Tetrahydrofolate + 2-Dehydropantoate | cytosol | 2.1.2.11 | SLIP_RS00700 | -
2,3-Dihydroxy-3-methylbutanoate:NADP+ oxidoreductase (isomerizing) | NADPH + H+ + ALCTT <=> NADP + 2,3-Dihydroxy-isovalerate | cytosol | 1.1.1.86 | SLIP_RS10700 | -
2,3-Dihydroxy-3-methylbutanoate hydro-lyase | 2,3-Dihydroxy-isovalerate => H2O + 3-Methyl-2-oxobutanoate | cytosol | 4.2.1.9 | SLIP_RS10715 | -